One subsystem of AGORA2 Anaerotruncus colihominis DSM 17241, a genome-scale metabolic model of Anaerotruncus colihominis DSM 17241, version 2.01: 53 reactions and 38 genes.

- 2,3-cyclic UMP(1-) + H2O -> 3-UMP(2-) + H+ in the cytosol. 2,3-Cyclic UMP 3-nucleotidohydrolase (EC 3.1.4.16), encoded by 445972.6.peg.1749 or 445972.6.peg.697. MetaNetX MNXR34.
- 2,3-Cyclic CMP + H2O -> 3-cmp + H+ in the cytosol. 2,3-Cyclic CMP 3-nucleotidohydrolase (EC 3.1.4.16), encoded by 445972.6.peg.1749 or 445972.6.peg.697. MetaNetX MNXR35.
- 2,3-Cyclic AMP + H2O -> 3-AMP(2-) + H+ in the cytosol. 2,3-Cyclic AMP 3-nucleotidohydrolase (EC 3.1.4.16), encoded by 445972.6.peg.1749 or 445972.6.peg.697. MetaNetX MNXR36.
- 2,3-Cyclic GMP + H2O -> 3-GMP + H+ in the cytosol. 2,3-Cyclic GMP 3-nucleotidohydrolase (EC 3.1.4.16), encoded by 445972.6.peg.1749 or 445972.6.peg.697. MetaNetX MNXR37.
- AMP + ATP <-> 2 ADP in the cytosol. Adenylate Kinase (EC 2.7.4.3), encoded by 445972.6.248_17.peg. Rhea 12976; KEGG R00127; MetaNetX MNXR95450.
- AMP + dTTP <-> ADP + dTDP in the cytosol. adenylate kinase (dTTP), encoded by 445972.6.248_17.peg.
- AMP + GTP <-> ADP + GDP in the cytosol. Adentylate Kinase (GTP) (EC 2.7.4.10, 2.7.4.4), encoded by 445972.6.248_17.peg. MetaNetX MNXR95452.
- ADPribose + H2O -> AMP + 2 H+ + alpha-D-Ribose 5-phosphate in the cytosol. ADPribose Diphosphatase (EC 3.6.1.13), encoded by 445972.6.peg.132 or 445972.6.peg.1394. MetaNetX MNXR95480.
- Adenylylselenate + ATP -> 3-Phosphoadenylylselenate + ADP + H+ in the cytosol. Adenylyl-Selenate Kinase (EC 2.7.1.25), encoded by 445972.6.peg.1174. MetaNetX MNXR68294.
- L-aspartate + GTP + IMP -> N6-(1,2-Dicarboxyethyl)-AMP + GDP + 2 H+ + phosphate in the cytosol. Adenylosuccinate Synthase (EC 6.3.4.4), encoded by 445972.6.2222.peg. Rhea 15756; KEGG R01135; MetaNetX MNXR95495.
- H2O + adenosine 3,5-bismonophosphate(4-) -> AMP + phosphate in the cytosol. 3, 5-Bisphosphate Nucleotidase (EC 3.1.3.7, 3.1.3.97), no gene assigned. Rhea 10043; KEGG R00188; MetaNetX MNXR96321.
- ATP + Ammonium + UTP -> ADP + CTP + 2 H+ + phosphate in the cytosol. CTP Synthase (NH3) (EC 6.3.4.2), encoded by 445972.6.peg.602. Rhea 16600; KEGG R00571; MetaNetX MNXR96944.
- AMP + CTP <-> ADP + CDP in the cytosol. adenylate kinase (CTP), encoded by 445972.6.248_17.peg.
- ATP + CMP <-> ADP + CDP in the cytosol. Cytidylate Kinase (CMP) (EC 2.7.4.14, 2.7.4.25), encoded by 445972.6.peg.1827 or 445972.6.peg.2520 or 445972.6.peg.706. Rhea 11603; KEGG R00512; MetaNetX MNXR97047.
- CTP + Reduced thioredoxin -> dCTP + H2O + Oxidized thioredoxin in the cytosol. ribonucleoside-triphosphate reductase (CTP) (EC 1.17.4.2), encoded by 445972.6.peg.3373 and 445972.6.peg.3376. KEGG R02022; MetaNetX MNXR104076.
- AMP + dCTP <-> ADP + dCDP in the cytosol. adenylate kinase (dCTP), encoded by 445972.6.248_17.peg.
- ATP + dCMP <-> ADP + dCDP in the cytosol. Cytidylate Kinase (dCMP) (EC 2.7.4.13, 2.7.4.14, 2.7.4.25), encoded by 445972.6.peg.1827 or 445972.6.peg.2520 or 445972.6.peg.706. Rhea 25097; KEGG R01665; MetaNetX MNXR97053.
- ATP + Cytidine -> ADP + CMP + H+ in the cytosol. ATPcytidine 5-Phosphotransferase (EC 2.7.1.213, 2.7.1.48), encoded by 445972.6.peg.2780. Rhea 24677; KEGG R00513; MetaNetX MNXR97041.
- Cytidine + GTP -> CMP + GDP + H+ in the cytosol. cytidine kinase (GTP) (EC 2.7.1.213, 2.7.1.48), encoded by 445972.6.peg.2780. Rhea 28165; KEGG R00517; MetaNetX MNXR97042.
- Cytidine + ITP(3-) -> CMP + H+ + IDP(3-) in the cytosol. ITPcytidine 5-phosphotransferase (EC 2.7.4.14), encoded by 445972.6.peg.1827 or 445972.6.peg.2520 or 445972.6.peg.706. MetaNetX MNXR73711.
- Cytidine + UTP -> CMP + H+ + UDP in the cytosol. UTPcytidine 5-phosphotransferase (EC 2.7.1.48), encoded by 445972.6.peg.2780. MetaNetX MNXR73672.
- ATP + dGMP <-> ADP + dGDP in the cytosol. Deoxyguanylate Kinase (dGMP:ATP) (EC 2.7.4.12, 2.7.4.13, 2.7.4.8), encoded by 445972.6.peg.3187. Rhea 12700; KEGG R02090; MetaNetX MNXR97320.
- AMP + dGTP <-> ADP + dGDP in the cytosol. adenylate kinase (dGTP), encoded by 445972.6.248_17.peg.
- ATP + dTMP -> ADP + dTDP in the cytosol. DTMP Kinase (EC 2.7.4.12, 2.7.4.13, 2.7.4.9), encoded by 445972.6.peg.3540 or 445972.6.peg.68. Rhea 13520; KEGG R02094; MetaNetX MNXR97804.
- Deoxyuridine + phosphate <-> 2-Deoxy-D-ribose 1-phosphate + uracil in the cytosol. Deoxyuridine Phosphorylase (EC 2.4.2.1, 2.4.2.2, 2.4.2.3, 2.4.2.4), encoded by 445972.6.peg.1194 or 445972.6.peg.2224. Rhea 22827; KEGG R02484; MetaNetX MNXR97818.
- H2O + IMP + NAD+ -> H+ + NADH + Xanthosine 5-phosphate in the cytosol. IMP Dehydrogenase (EC 1.1.1.205), encoded by 445972.6.1830_19.peg. Rhea 11711; KEGG R01130; MetaNetX MNXR100830.
- ATP + L-glutamine + H2O + Xanthosine 5-phosphate -> AMP + L-glutamate + GMP + 2 H+ + Diphosphate in the cytosol. GMP Synthase (EC 6.3.5.2), encoded by 445972.6.3702_17.peg. Rhea 11683; KEGG R01231; MetaNetX MNXR100384.
- ATP + GMP <-> ADP + GDP in the cytosol. Guanylate Kinase (GMP:ATP) (EC 2.7.4.8), encoded by 445972.6.peg.3187. Rhea 20783; KEGG R00332; MetaNetX MNXR100144.
- dATP + GMP <-> dADP + GDP in the cytosol. guanylate kinase (GMPdATP) (EC 2.7.4.8), encoded by 445972.6.peg.3187. MetaNetX MNXR69139.
- AMP + dATP <-> ADP + dADP in the cytosol. adenylate kinase (dATP), encoded by 445972.6.248_17.peg.
- ATP + dAMP(2-) <-> ADP + dADP in the cytosol. ATP:AMP Phosphotransferase Ec:2.7.4.11, encoded by 445972.6.peg.248. MetaNetX MNXR68634.
- GMP + H2O -> Guanosine + phosphate in the cytosol. 5-Nucleotidase (GMP) (EC 3.1.3.5), encoded by 445972.6.peg.1010. Rhea 27717; KEGG R01227; MetaNetX MNXR100381.
- Guanosine + H2O -> Guanine + D-ribose in the cytosol. Guanosine ribohydrolase (EC 3.2.2.1), encoded by 445972.6.peg.633. MetaNetX MNXR69180.
- H2O + Xanthosine 5-phosphate -> phosphate + xanthosine in the cytosol. 5-Nucleotidase (XMP) (EC 3.1.3.5), encoded by 445972.6.peg.1010. Rhea 28533; KEGG R02719; MetaNetX MNXR102029.
- phosphate + xanthosine <-> alpha-D-Ribose 1-phosphate + Xanthine in the cytosol. Purine-Nucleoside Phosphorylase (Xanthosine) (EC 2.4.2.-, 2.4.2.1), encoded by 445972.6.peg.1194. Rhea 27641; KEGG R02297; MetaNetX MNXR103349.
- Adenosine + phosphate <-> Adenine + alpha-D-Ribose 1-phosphate in the cytosol. Purine-Nucleoside Phosphorylase (Adenosine) (EC 2.4.2.1), encoded by 445972.6.peg.1194. Rhea 27645; KEGG R01561; MetaNetX MNXR103343.
- Adenine + H2O + H+ -> Hypoxanthine + Ammonium in the cytosol. adenine deaminase (EC 3.5.4.2), encoded by 445972.6.peg.1587. Rhea 23691; KEGG R01244; MetaNetX MNXR95443.
- H2O + Hypoxanthine + NAD+ -> H+ + NADH + Xanthine in the cytosol. hypoxanthine dehydrogenase (EC 1.17.1.4), encoded by 445972.6.peg.1652 or (445972.6.peg.2464 and 445972.6.peg.2465) or (445972.6.peg.338 and 445972.6.peg.339 and 445972.6.peg.340) or (445972.6.peg.451 and 445972.6.peg.452 and 445972.6.peg.453) or 445972.6.peg.464. Rhea 24673; KEGG R01768; MetaNetX MNXR100747.
- H2O + xanthosine -> D-ribose + Xanthine in the cytosol. Xanthosine hydrolase (EC 3.2.2.8), encoded by 445972.6.peg.633. MetaNetX MNXR70077.
- H2O + Inosine -> Hypoxanthine + D-ribose in the cytosol. Inosine hydrolase (EC 3.2.2.8), encoded by 445972.6.peg.633. MetaNetX MNXR69281.
- dAMP(2-) + H2O -> 2-deoxyadenosine + phosphate in the cytosol. 5-Nucleotidase (dAMP) (EC 3.1.3.5, 3.1.3.89), encoded by 445972.6.peg.1010. Rhea 29374; KEGG R02088; MetaNetX MNXR102036.
- 2-deoxyadenosine + H2O + H+ -> Deoxyinosine + Ammonium in the cytosol. Deoxyadenosine Deaminase (EC 3.5.4.4), encoded by 445972.6.peg.2955. Rhea 28193; KEGG R02556; MetaNetX MNXR97076.
- AMP + H2O -> Adenosine + phosphate in the cytosol. 5-Nucleotidase (AMP) (EC 3.1.3.5), encoded by 445972.6.peg.1010. Rhea 29378; KEGG R00183; MetaNetX MNXR102037.
- dGMP + H2O -> Deoxyguanosine + phosphate in the cytosol. 5-Nucleotidase (dGMP) (EC 3.1.3.5, 3.1.3.89), encoded by 445972.6.peg.1010. Rhea 29382; KEGG R01968; MetaNetX MNXR102038.
- ATP + Reduced thioredoxin -> dATP + H2O + Oxidized thioredoxin in the cytosol. ribonucleoside-triphosphate reductase (ATP) (EC 1.17.4.2), encoded by 445972.6.peg.3373 and 445972.6.peg.3376. KEGG R02014; MetaNetX MNXR104070.
- GTP + Reduced thioredoxin -> dGTP + H2O + Oxidized thioredoxin in the cytosol. ribonucleoside-triphosphate reductase (GTP) (EC 1.17.4.2), encoded by 445972.6.peg.3373 and 445972.6.peg.3376. KEGG R02020; MetaNetX MNXR104073.
- dGTP + H2O -> Deoxyguanosine + triphosphate(5-) in the cytosol. Nucleoside triphosphate tripolyhydrolase (EC 3.1.5.1), encoded by 445972.6.peg.3029. MetaNetX MNXR69563.
- AMP + triphosphate(5-) <-> ADP + Diphosphate in the cytosol. adenylate kinase (Inorganic triphosphate) (EC 2.7.4.3), encoded by 445972.6.peg.248. MetaNetX MNXR480.
- Reduced thioredoxin + UTP -> dUTP + H2O + Oxidized thioredoxin in the cytosol. ribonucleoside-triphosphate reductase (UTP) (EC 1.17.4.2), encoded by 445972.6.peg.3373 and 445972.6.peg.3376. KEGG R02023; MetaNetX MNXR104079.
- AMP + dUTP <-> ADP + dUDP in the cytosol. adenylate kinase (dUTP), encoded by 445972.6.248_17.peg.
- ATP + dUMP <-> ADP + dUDP in the cytosol. ATP:dUMP Phosphotransferase (EC 3.2.1.18), encoded by 445972.6.peg.2044. MetaNetX MNXR70065.
- ATP + UMP <-> ADP + UDP in the cytosol. UMP Kinase (EC 2.7.4.14, 2.7.4.22, 2.7.4.4), encoded by 445972.6.peg.2044. KEGG R00158; MetaNetX MNXR105118.
- AMP + UTP <-> ADP + UDP in the cytosol. Uridine triphosphate:AMP phosphotransferase (EC 2.7.4.10), encoded by 445972.6.248_17.peg. MetaNetX MNXR73615.

Genes: 445972.6.peg.1749, 445972.6.peg.697, 445972.6.peg.1587, 445972.6.248_17.peg, 445972.6.peg.248, 445972.6.peg.132, 445972.6.peg.1394, 445972.6.peg.1174, 445972.6.2222.peg, 445972.6.peg.602, 445972.6.peg.2780, 445972.6.peg.1827, 445972.6.peg.2520, 445972.6.peg.706, 445972.6.peg.2955, 445972.6.peg.3187, 445972.6.peg.3540, 445972.6.peg.68, 445972.6.peg.1194, 445972.6.peg.2224, 445972.6.3702_17.peg, 445972.6.peg.633, 445972.6.peg.1652, 445972.6.peg.2464, 445972.6.peg.2465, 445972.6.peg.338, 445972.6.peg.339, 445972.6.peg.340, 445972.6.peg.451, 445972.6.peg.452, 445972.6.peg.453, 445972.6.peg.464, 445972.6.1830_19.peg, 445972.6.peg.1010, 445972.6.peg.3029, 445972.6.peg.3373, 445972.6.peg.3376, 445972.6.peg.2044

Subsystem: Nucleotide interconversion